212042.8 (emmamglass/PATHGENN): Transport
Organism: Anaplasma phagocytophilum str. HZ
43 reactions.
The model file names no subsystems; reactions are grouped by the subsystem or pathway that their identifiers have in BiGG, VMH, KEGG or MetaCyc, so a group may be only a fragment of its pathway.

1. deoxycytidine transport via diffusion (extracellular to periplasm) (rxn08317_c)
   Deoxycytidine [extracellular] <=> Deoxycytidine [cytosol]

2. Trithionate Reductase (rxn30532_c)
   Trithionate [extracellular] + Ubiquinol-8 [extracellular] <=> Sulfite [cytosol] + H2S2O3 [cytosol] + Ubiquinone-8 [cytosol]

3. JM_Cre_733 (rxn34088_c)
   Oxaloacetate [extracellular] + H+ [extracellular] + Citrate [extracellular] <=> Oxaloacetate [cytosol] + H+ [cytosol] + Citrate [cytosol]

4. Oxaloacetate Decarboxylase (na pump) (rxn30509_c)
   2 Na+ [extracellular] + Oxaloacetate [extracellular] + H+ [extracellular] <=> 2 Na+ [cytosol] + CO2 [cytosol] + Pyruvate [cytosol]

5. cobalt (Co+2) transport via diffusion (extracellular to periplasm) (rxn08241_c)
   Co2+ [extracellular] <=> Co2+ [cytosol]

6. Vitamin B6 Transport (Plasma Membrane) (rxn13097_c)
   Pyridoxol [extracellular] <=> Pyridoxol [cytosol]

7. Folate Transport (Plasma Membrane) (rxn29888_c)
   Folate [extracellular] <=> Folate [cytosol]

8. Thiamine transport via diffusion (extracellular to periplasm) (rxn09300_c)
   Thiamin [extracellular] <=> Thiamin [cytosol]

9. Cotransport of L-histidine and H+ (rxn44825_c)
   2 L-Histidine [extracellular] + 2 H+ [extracellular] <=> 2 L-Histidine [cytosol] + 2 H+ [cytosol]

10. Chloride/Proton Antiport (rxn08233_c)
   2 Cl- [extracellular] + H+ [extracellular] <=> H+ [cytosol] + 2 Cl- [cytosol]

11. Cotransport of L-leucine and H+ (rxn46214_c)
   2 L-Leucine [extracellular] + 2 H+ [extracellular] <=> 2 L-Leucine [cytosol] + 2 H+ [cytosol]

12. Light_rxn_2 (rxn31585_c)
   3 Phosphate [extracellular] + 3 ADP [cytosol] + 14 H+ [extracellular] <=> 3 H2O [cytosol] + 3 ATP [cytosol] + 11 H+ [cytosol]

13. Trans-Rxnbwi-115362.Ce.Maizeexp.Val_Val (rxn05245_c)
   L-Valine [extracellular] <=> L-Valine [cytosol]

14. Nitrogen exchange, diffusion (rxn10577_c)
   N2 [extracellular] <=> N2 [cytosol]

15. tryptophan uptake (rxn05222_c)
   L-Tryptophan [extracellular] <=> L-Tryptophan [cytosol]

16. - (rxn32502_c)
   L-Glutamate [extracellular] + L-Proline [extracellular] <=> L-Glutamate [cytosol] + L-Proline [cytosol]

17. L-tyrosine transport via diffusion (extracellular to periplasm) (rxn09339_c)
   L-Tyrosine [extracellular] <=> L-Tyrosine [cytosol]

18. Riboflavin permease (rxn05224_c)
   Riboflavin [extracellular] <=> Riboflavin [cytosol]

19. TRANS-RXN0-240.cp (rxn29122_c)
   BIOT [extracellular] <=> BIOT [cytosol]

20. Cotransport of L-methionine and H+ (rxn47471_c)
   2 L-Methionine [extracellular] + 2 H+ [extracellular] <=> 2 L-Methionine [cytosol] + 2 H+ [cytosol]

21. Light_rxn_1 (rxn31584_c)
   2 NADPH [cytosol] + O2 [cytosol] + 14 H+ [cytosol] => 2 H2O [extracellular] + 2 NADP [cytosol] + 12 H+ [extracellular]

22. Nonpolar-Amino-Acid-Transporting Atpase (rxn05168_c), EC 3.6.3.22
   L-Valine [extracellular] + H2O [extracellular] + ATP [cytosol] => ADP [cytosol] + Phosphate [cytosol] + H+ [cytosol] + L-Valine [cytosol]

23. Nicotinamide Transport (rxn10867_c)
   Nicotinamide [extracellular] <=> Nicotinamide [cytosol]

24. Trans-Rxnbwi-115362.Ce.Maizeexp.Asn_Asn (rxn05220_c)
   L-Asparagine [extracellular] <=> L-Asparagine [cytosol]

25. Cotransport of L-serine and H+ (rxn42988_c)
   2 L-Serine [extracellular] + 2 H+ [extracellular] <=> 2 L-Serine [cytosol] + 2 H+ [cytosol]

26. Pantothenate transport via diffusion (extracellular to periplasm) (rxn09166_c)
   PAN [extracellular] <=> PAN [cytosol]

27. Cotransport of L-alanine and H+ (rxn47859_c)
   2 L-Alanine [extracellular] + 2 H+ [extracellular] <=> 2 L-Alanine [cytosol] + 2 H+ [cytosol]

28. Cotransport of L-cysteine and H+ (rxn47074_c)
   2 H+ [extracellular] + 2 L-Cysteine [extracellular] <=> 2 H+ [cytosol] + 2 L-Cysteine [cytosol]

29. magnesium transport in/out via permease (no H+) (rxn05616_c), EC 1.A.35.-.-
   Mg [extracellular] <=> Mg [cytosol]

30. Abc-Type Manganese Permease Complex (rxn05149_c), EC 3.6.3.35, 3.A.1.15.-, 7.2.2.c
   Mn2+ [extracellular] + H2O [extracellular] + ATP [cytosol] <=> Mn2+ [cytosol] + ADP [cytosol] + Phosphate [cytosol] + H+ [cytosol]

31. calcium (Ca+2) transport via diffusion (extracellular to periplasm) (rxn08186_c)
   Ca2+ [extracellular] <=> Ca2+ [cytosol]

32. TRANS-RXN-227.cm (rxn29082_c)
   Citrulline [extracellular] <=> Citrulline [cytosol]

33. Oxalate transport via proton symport (rxn12615_c)
   Oxalate [extracellular] + 2 H+ [extracellular] <=> 2 H+ [cytosol] + Oxalate [cytosol]

34. Cotransport of L-phenylalanine and H+ (rxn40745_c)
   2 L-Phenylalanine [extracellular] + 2 H+ [extracellular] <=> 2 L-Phenylalanine [cytosol] + 2 H+ [cytosol]

35. Fructose transport via PEP:Pyr PTS (f6p generating) (periplasm) (rxn08535_c)
   Phosphoenolpyruvate [cytosol] + D-Fructose [extracellular] => Pyruvate [cytosol] + D-fructose-6-phosphate [cytosol]

36. deoxyadenosine transport via diffusion (extracellular to periplasm) (rxn08293_c)
   Deoxyadenosine [extracellular] <=> Deoxyadenosine [cytosol]

37. nitrite Reductase (Ubiquinole-8, periplasm) (rxn09018_c)
   H+ [extracellular] + Nitrite [extracellular] + 3 Ubiquinol-8 [extracellular] => 2 H2O [cytosol] + NH3 [cytosol] + 3 Ubiquinone-8 [cytosol]

38. L-threonine transport via diffusion (extracellular to periplasm) (rxn09307_c)
   L-Threonine [extracellular] <=> L-Threonine [cytosol]

39. sodium independent glutamine/arginine exchange (rxn27379_c)
   L-Arginine [extracellular] + L-Glutamine [extracellular] <=> L-Arginine [cytosol] + L-Glutamine [cytosol]

40. L-lysine transport via diffusion (extracellular to periplasm) (rxn08856_c)
   L-Lysine [extracellular] <=> L-Lysine [cytosol]

41. Cotransport of L-glycine and H+ (rxn42058_c)
   2 Glycine [extracellular] + 2 H+ [extracellular] <=> 2 Glycine [cytosol] + 2 H+ [cytosol]

42. D-Glucose Transport Via Pep:Pyr Pts (rxn05226_c)
   D-Glucose [extracellular] + Phosphoenolpyruvate [cytosol] => Pyruvate [cytosol] + D-glucose-6-phosphate [cytosol]

43. L-Isoleucine Transport In Via Sodium Symport (rxn05241_c)
   L-Isoleucine [extracellular] + Na+ [extracellular] <=> L-Isoleucine [cytosol] + Na+ [cytosol]